A KEGG organism pathway
Organism: Escherichia coli O157:H7 Xuzhou21 (EHEC) (Prokaryotes > Bacteria > Enterobacteria > Escherichia)
Derived from the reference map by orthology, which does not show that the pathway is active here.

Reactions
- Succinate + Quinone => Fumarate + Hydroquinone. Quinone + Succinate <=> Hydroquinone + Fumarate (R02164, EC 1.3.5.1). Catalysed by succinate dehydrogenase flavoprotein subunit: sdhA (CDCO157_0728); succinate dehydrogenase iron-sulfur subunit: sdhB (CDCO157_0729); succinate dehydrogenase cytochrome b subunit: sdhC (CDCO157_0726); succinate dehydrogenase membrane anchor subunit: sdhD (CDCO157_0727); succinate dehydrogenase flavoprotein subunit: CDCO157_4821; succinate dehydrogenase iron-sulfur subunit: CDCO157_4820; succinate dehydrogenase subunit C: CDCO157_4819.
- Ubiquinone + NADH + H+ => Ubiquinol + NAD+. Ubiquinone + NADH + H+ + 4 H+ <=> Ubiquinol + NAD+ + 4 H+ (R11945, EC 7.1.1.2). Catalysed by NADH-quinone oxidoreductase subunit E: CDCO157_2933; NADH-quinone oxidoreductase subunit F: CDCO157_2932; NADH-quinone oxidoreductase subunit G: CDCO157_2931; NADH-quinone oxidoreductase subunit H: CDCO157_2930; NADH-quinone oxidoreductase subunit I: CDCO157_2929; NADH-quinone oxidoreductase subunit J: CDCO157_2928; NADH-quinone oxidoreductase subunit K: CDCO157_2927; NADH-quinone oxidoreductase subunit L: CDCO157_2926; NADH-quinone oxidoreductase subunit M: CDCO157_2925; NADH-quinone oxidoreductase subunit N: CDCO157_2924; NADH-quinone oxidoreductase subunit C/D: CDCO157_2934.

Other genes on the map
- CDCO157_2936: NADH dehydrogenase subunit
- CDCO157_2935: NADH dehydrogenase subunit
- CDCO157_1422: NADH dehydrogenase [K03885; EC 1.6.5.9]

The pathway described above: Oxidative phosphorylation - Escherichia coli O157:H7 Xuzhou21 (EHEC)
KEGG pathway elx00190
Class: Metabolism > Energy metabolism

Modules complete in this genome
- Fumarate reductase, prokaryotes (M00150)
- Cytochrome bd ubiquinol oxidase (M00153)
- NADH:quinone oxidoreductase, prokaryotes (M00144)
- Succinate dehydrogenase, prokaryotes (M00149)
- Cytochrome o ubiquinol oxidase (M00417)
- F-type ATPase, prokaryotes and chloroplasts (M00157)
